filtered-Reactions.tbl (DriesClose/Validation-PaRMMoSaHN): UDP-N-acetylmuramoyl-pentapeptide biosynthesis III (meso-diaminopimelate containing)
Organism: an organism or community that the file does not name
5 reactions and 6 genes.

- Phosphoenolpyruvate + UDP-N-acetylglucosamine → Phosphate + UDP-N-acetylglucosamine enolpyruvate in the cytosol. Phosphoenolpyruvate:UDP-N-acetyl-D-glucosamine 1-carboxyvinyl-transferase (EC 2.5.1.7), encoded by EGBHEG_11655 or EGBHEG_24780.
- H+ + NADH + UDP-N-acetylglucosamine enolpyruvate → NAD + UDP-MurNAc in the cytosol. UDP-N-acetylmuramate:NADP+ oxidoreductase (EC 1.3.1.98, 1.1.1.158), encoded by EGBHEG_06815.
- ATP + L-Alanine + UDP-MurNAc → Phosphate + H+ + ADP + UDP-N-acetylmuramoyl-L-alanine in the cytosol. UDP-N-acetylmuramate:L-alanine ligase (ADP-forming) (EC 6.3.2.8), encoded by EGBHEG_22760.
- H+ + NADPH + UDP-N-acetylglucosamine enolpyruvate → NADP + UDP-MurNAc in the cytosol. UDP-N-acetylmuramate:NADP+ oxidoreductase (EC 1.3.1.98, 1.1.1.158), encoded by EGBHEG_06815.
- ATP + meso-2,6-Diaminopimelate + UDP-N-acetylmuramoyl-L-alanyl-D-glutamate → Phosphate + H+ + ADP + UDP-N-acetylmuramoyl-L-alanyl-D-gamma-glutamyl-meso-2-6-diaminopimelate in the cytosol. UDP-N-acetylmuramoyl-L-alanyl-D-glutamate:(L)-meso-2,6-diaminoheptanedioate gamma-ligase (ADP-forming) (EC 6.3.2.13), encoded by EGBHEG_20235 or EGBHEG_21810.